Model Exported from COBRA Toolbox (hongzhonglu/yeast_GEM_multi_omics_analysis): Ubiquinone and other terpenoid-quinone biosynthesis
Organism: Saccharomyces cerevisiae S288C
4 reactions and 1 gene.

1. 4-hydroxybenzoate formation
   4-hydroxybenzoyl-CoA + H2O -> 4-hydroxybenzoate + CoA + H+  (cytoplasm)

2. geranylgeranyltranstransferase
   geranylgeranyl diphosphate + isopentenyl diphosphate -> diphosphate + pentaprenyl diphosphate  (cytoplasm)

3. chorismate pyruvate lyase
   chorismate -> 4-hydroxybenzoate + pyruvate  (cytoplasm)

4. NADPH2:quinone oxidoreductase
   H+ + NADPH + 2 quinone <-> NADP(+) + 2 1,4-benzosemiquinone  (cytoplasm)
   Genes: ZTA1
   Note: added after new annotation (PR #142)